kegg_model (ArnaudBelcour/kegg2bipartitegraph): Glycosphingolipid biosynthesis - globo and isoglobo series
Organism: an organism or community that the file does not name
21 reactions and 16 genes.

reaction | equation | compartment | EC | gene rule | PMID
R11379 | UDP-N-acetyl-D-galactosamine + IV4-alpha-Gal-Gb4Cer → UDP + NORint | cytosol | - | K00719 | -
R11377 | UDP-D-galactose + NORint → UDP + NOR2 antigen | cytosol | - | K01988 | -
R05961 | H2O + Globotriaosylceramide → D-Galactose + Lactosylceramide | cytosol | - | K01189 or K07406 or K07407 | -
R05960 | UDP-D-galactose + Lactosylceramide → UDP + Globotriaosylceramide | cytosol | - | K01988 | -
R05962 | UDP-N-acetyl-D-galactosamine + Globotriaosylceramide → UDP + Globoside | cytosol | - | K00719 | -
R11376 | UDP-D-galactose + Globoside → UDP + IV4-alpha-Gal-Gb4Cer | cytosol | - | K01988 | -
R05965 | UDP-N-acetyl-D-galactosamine + Globoside → UDP + Forssman antigen | cytosol | - | K00722 | -
R05966 | H2O + Forssman antigen → N-Acetyl-D-galactosamine + Globoside | cytosol | - | K01204 | -
R05963: R05963_c | H2O + Globoside → N-Acetyl-D-galactosamine + Globotriaosylceramide | cytosol | - | K12373 | -
R05964 | UDP-D-galactose + Globoside → UDP + Galactosylgloboside | cytosol | - | K03877 | -
R05902 | UDP-N-acetyl-D-glucosamine + Galactosylgloboside → UDP + (Gal)3 (GalNAc)1 (Glc)1 (GlcNAc)1 (Cer)1 | cytosol | - | - | -
R05903 | UDP-D-galactose + (Gal)3 (GalNAc)1 (Glc)1 (GlcNAc)1 (Cer)1 → UDP + (Gal)4 (GalNAc)1 (Glc)1 (GlcNAc)1 (Cer)1 | cytosol | - | - | -
R05904 | GDP-L-fucose + (Gal)4 (GalNAc)1 (Glc)1 (GlcNAc)1 (Cer)1 → GDP + (Gal)4 (GalNAc)1 (Glc)1 (GlcNAc)1 (LFuc)1 (Cer)1 | cytosol | - | K03663 | -
R05968: galactoside 2-alpha-L-fucosyltransferase / xyloglucan alpha-(1,2)-fucosyltransferase (FUT1) (FT1) | GDP-L-fucose + Galactosylgloboside → GDP + Globo-H | cytosol | - | K00718 | -
R13171: UDP-GalNAc:Fuc alpha1->2Gal alpha1->3-N-acetylgalactosaminyltransferase | Globo-H + UDP-N-acetyl-D-galactosamine → Globo-A + UDP | cytosol | - | K00709 | -
R13172: UDP-Gal:Fuc alpha1->2Gal alpha1->3-galactosyltransferase | Globo-H + UDP-D-galactose → Globo-B + UDP | cytosol | - | K00709 | -
R05967 | CMP-N-acetylneuraminate + Galactosylgloboside → CMP + Monosialylgalactosylgloboside | cytosol | - | K00780 or K03368 | -
R13175: alpha-2,8-sialyltransferase | Monosialylgalactosylgloboside + CMP-N-acetylneuraminate → V3(NeuAc)2-Gb5Cer + CMP | cytosol | - | K03371 | -
R11320 | UDP-D-galactose + Lactosylceramide → UDP + iGb3-Cer | cytosol | - | K20736 | -
R11321 | UDP-N-acetyl-D-galactosamine + iGb3-Cer → UDP + iGb4-Cer | cytosol | - | K00719 | -
R11322 | UDP-N-acetyl-D-galactosamine + iGb4-Cer → UDP + (Gal)2 (GalNAc)2 (Glc)1 (Cer)1 | cytosol | - | K00722 | -

Genes: K00719, K01189, K07406, K07407, K00709, K00722, K01988, K03371, K03663, K00718, K01204, K12373, K00780, K03368, K03877, K20736